Limonene and pinene degradation in Corallococcus coralloides (strain ATCC 25202 / DSM 2259 / NBRC 100086 / M2)
Subsystem of Path2Models BMID000000141142, a genome-scale metabolic model of Corallococcus coralloides (strain ATCC 25202 / DSM 2259 / NBRC 100086 / M2). It holds 2 reactions and 6 genes.
The model assigns no subsystems; reactions are grouped by the KEGG pathway of their KEGG reaction, so a group may be only a fragment of its pathway. Arrows are two-way because the pipeline did not curate directions.

- 3-Hydroxy-2,6-dimethyl-5-methylene-heptanoyl-CoA ⇌ trans-2-Methyl-5-isopropylhexa-2,5-dienoyl-CoA + H2O in the intracellular. trans-2-Methyl-5-isopropylhexa-2,5-dienoyl-CoA hydro-lyase (EC 4.2.1.17), encoded by COCOR_02168 or COCOR_02198 or COCOR_03099 or COCOR_03377 or COCOR_05339 or COCOR_06057.
- 3-Hydroxy-2,6-dimethyl-5-methylene-heptanoyl-CoA ⇌ cis-2-Methyl-5-isopropylhexa-2,5-dienoyl-CoA + H2O in the intracellular. cis-2-Methyl-5-isopropylhexa-2,5-dienoyl-CoA hydro-lyase (EC 4.2.1.17), encoded by COCOR_02168 or COCOR_02198 or COCOR_03099 or COCOR_03377 or COCOR_05339 or COCOR_06057.